purine ribonucleosides degradation in an organism or community that the file does not name
Subsystem of bin_055 (David-Lee86/min-com-choc), a genome-scale metabolic model of an organism or community that the file does not name. It holds 6 reactions and 3 genes.

reaction | equation | compartment | EC | gene rule | PMID
Adenosine:orthophosphate ribosyltransferase | adenosine + phosphate <-> adenine + α-D-ribose-1-phosphate | cytosol | - | bin_055_contig36_163993_164928_+ | -
Xanthosine:orthophosphate ribosyltransferase | xanthosine + phosphate <-> xanthine + α-D-ribose-1-phosphate | cytosol | - | bin_055_contig36_163993_164928_+ | -
guanosine:orthophosphate ribosyltransferase | guanosine + phosphate <-> guanine + α-D-ribose-1-phosphate | cytosol | - | bin_055_contig36_163993_164928_+ | -
inosine:orthophosphate ribosyltransferase | inosine + phosphate <-> hypoxanthine + α-D-ribose-1-phosphate | cytosol | - | bin_055_contig36_163993_164928_+ | -
D-Ribose 1,5-phosphomutase | α-D-ribose-1-phosphate -> D-ribose 5-phosphate | cytosol | - | (bin_055_contig17_4384_5088_-) or (bin_055_contig17_5082_6245_-) | -
Adenosine aminohydrolase | adenosine + H2O + H+ -> inosine + ammonium | cytosol | - | - | -

Genes: bin_055_contig36_163993_164928_+, bin_055_contig17_4384_5088_-, bin_055_contig17_5082_6245_-